One subsystem of SRR9220221.asm1 (Gibbons-Lab/2021_microbiome_course_data), a genome-scale metabolic model of an organism or community that the file does not name: 406 reactions and 330 genes (part 1 of 3).
The model file names no subsystems; reactions are grouped by the subsystem or pathway that their identifiers have in BiGG, VMH, KEGG or MetaCyc, so a group may be only a fragment of its pathway.

- 1,2-Diacyl-sn-glycerol (ditetradecanoyl, n-C14:0) [periplasm] -> 1,2-Diacyl-sn-glycerol (ditetradecanoyl, n-C14:0) [cytosol]. 1,2 diacylglycerol transport via flipping (periplasm to cytoplasm, n-C14:0), no gene assigned.
- 1,2-Diacyl-sn-glycerol (dihexadecanoyl, n-C16:0) [periplasm] -> 1,2-Diacyl-sn-glycerol (dihexadecanoyl, n-C16:0) [cytosol]. 1,2 diacylglycerol transport via flipping (periplasm to cytoplasm, n-C16:0), no gene assigned.
- 1,2-Diacyl-sn-glycerol (dioctadecanoyl, n-C18:0) [periplasm] -> 1,2-Diacyl-sn-glycerol (dioctadecanoyl, n-C18:0) [cytosol]. 1,2 diacylglycerol transport via flipping (periplasm to cytoplasm, n-C18:0), no gene assigned.
- 1,2-Diacyl-sn-glycerol (dioctadec-11-enoyl, n-C18:1) [periplasm] -> 1,2-Diacyl-sn-glycerol (dioctadec-11-enoyl, n-C18:1) [cytosol]. 1,2 diacylglycerol transport via flipping (periplasm to cytoplasm, n-C18:1), no gene assigned.
- (R)-Propane-1,2-diol [periplasm] <-> (R)-Propane-1,2-diol [cytosol]. (R)-Propane-1,2-diol facilitated transport (periplasm), encoded by k141_6_29.
- (S)-Propane-1,2-diol [periplasm] <-> (S)-Propane-1,2-diol [cytosol]. (S)-Propane-1,2-diol facilitated transport (periplasm), encoded by k141_6_29.
- 1,4-alpha-D-glucan [periplasm] + ATP [cytosol] + H2O [cytosol] -> 1,4-alpha-D-glucan [cytosol] + ADP [cytosol] + H+ [cytosol] + Phosphate [cytosol]. 1,4-alpha-D-glucan transport via ABC system (periplasm), encoded by k141_222_10 and k141_222_11 and k141_222_8 and k141_222_9.
- 2,3-diaminopropionate [periplasm] + H+ [periplasm] -> 2,3-diaminopropionate [cytosol] + H+ [cytosol]. 2,3-diaminopropionate transport in via proton symport, no gene assigned.
- 2,5-diketo-D-gluconate [periplasm] + H+ [periplasm] -> 2,5-diketo-D-gluconate [cytosol] + H+ [cytosol]. 2 5 diketo D gluconate transport via proton symport  reversible  periplasm, no gene assigned.
- 2-dodecanoyl-sn-glycerol 3-phosphate [periplasm] -> 2-dodecanoyl-sn-glycerol 3-phosphate [cytosol]. 2-Acyl-sn-glycero-3-phosphatidate (n-C12:0) transporter via facilitated diffusion (periplasm), encoded by k141_231_38.
- 2-tetradec-7-enoyl-sn-glycerol 3-phosphate [periplasm] -> 2-tetradec-7-enoyl-sn-glycerol 3-phosphate [cytosol]. 2-Acyl-sn-glycero-3-phosphatidate (n-C14:1) transporter via facilitated diffusion (periplasm), encoded by k141_231_38.
- 2-hexadec-9-enoyl-sn-glycerol 3-phosphate [periplasm] -> 2-hexadec-9-enoyl-sn-glycerol 3-phosphate [cytosol]. 2-Acyl-sn-glycero-3-phosphatidate (n-C16:1) transporter via facilitated diffusion (periplasm), encoded by k141_231_38.
- 2-Acyl-sn-glycero-3-phosphoethanolamine (n-C12:0) [periplasm] -> 2-Acyl-sn-glycero-3-phosphoethanolamine (n-C12:0) [cytosol]. 2-Acyl-sn-glycero-3-phosphoethanolamine (n-C12:0) transporter via facilitated diffusion (periplasm), encoded by k141_231_38.
- 2-Acyl-sn-glycero-3-phosphoethanolamine (n-C14:0) [periplasm] -> 2-Acyl-sn-glycero-3-phosphoethanolamine (n-C14:0) [cytosol]. 2-Acyl-sn-glycero-3-phosphoethanolamine (n-C14:0) transporter via facilitated diffusion (periplasm), encoded by k141_231_38.
- 2-Acyl-sn-glycero-3-phosphoethanolamine (n-C14:1) [periplasm] -> 2-Acyl-sn-glycero-3-phosphoethanolamine (n-C14:1) [cytosol]. 2-Acyl-sn-glycero-3-phosphoethanolamine (n-C14:1) transporter via facilitated diffusion (periplasm), encoded by k141_231_38.
- 2-Acyl-sn-glycero-3-phosphoethanolamine (n-C16:0) [periplasm] -> 2-Acyl-sn-glycero-3-phosphoethanolamine (n-C16:0) [cytosol]. 2-Acyl-sn-glycero-3-phosphoethanolamine (n-C16:0) transporter via facilitated diffusion (periplasm), encoded by k141_231_38.
- 2-Acyl-sn-glycero-3-phosphoethanolamine (n-C16:1) [periplasm] -> 2-Acyl-sn-glycero-3-phosphoethanolamine (n-C16:1) [cytosol]. 2-Acyl-sn-glycero-3-phosphoethanolamine (n-C16:1) transporter via facilitated diffusion (periplasm), encoded by k141_231_38.
- 2-Acyl-sn-glycero-3-phosphoethanolamine (n-C18:0) [periplasm] -> 2-Acyl-sn-glycero-3-phosphoethanolamine (n-C18:0) [cytosol]. 2-Acyl-sn-glycero-3-phosphoethanolamine (n-C18:0) transporter via facilitated diffusion (periplasm), encoded by k141_231_38.
- 2-Acyl-sn-glycero-3-phosphoethanolamine (n-C18:1) [periplasm] -> 2-Acyl-sn-glycero-3-phosphoethanolamine (n-C18:1) [cytosol]. 2-Acyl-sn-glycero-3-phosphoethanolamine (n-C18:1) transporter via facilitated diffusion (periplasm), encoded by k141_231_38.
- 2-Acyl-sn-glycero-3-phosphoglycerol (n-C12:0) [periplasm] -> 2-Acyl-sn-glycero-3-phosphoglycerol (n-C12:0) [cytosol]. 2-Acyl-sn-glycero-3-phosphoglycerol (n-C12:0) transporter via facilitated diffusion (periplasm), encoded by k141_231_38.
- 2-Acyl-sn-glycero-3-phosphoglycerol (n-C14:0) [periplasm] -> 2-Acyl-sn-glycero-3-phosphoglycerol (n-C14:0) [cytosol]. 2-Acyl-sn-glycero-3-phosphoglycerol (n-C14:0) transporter via facilitated diffusion (periplasm), encoded by k141_231_38.
- 2-Acyl-sn-glycero-3-phosphoglycerol (n-C14:1) [periplasm] -> 2-Acyl-sn-glycero-3-phosphoglycerol (n-C14:1) [cytosol]. 2-Acyl-sn-glycero-3-phosphoglycerol (n-C14:1) transporter via facilitated diffusion (periplasm), encoded by k141_231_38.
- 2-Acyl-sn-glycero-3-phosphoglycerol (n-C16:0) [periplasm] -> 2-Acyl-sn-glycero-3-phosphoglycerol (n-C16:0) [cytosol]. 2-Acyl-sn-glycero-3-phosphoglycerol (n-C16:0) transporter via facilitated diffusion (periplasm), encoded by k141_231_38.
- 2-Acyl-sn-glycero-3-phosphoglycerol (n-C16:1) [periplasm] -> 2-Acyl-sn-glycero-3-phosphoglycerol (n-C16:1) [cytosol]. 2-Acyl-sn-glycero-3-phosphoglycerol (n-C16:1) transporter via facilitated diffusion (periplasm), encoded by k141_231_38.
- 2-Acyl-sn-glycero-3-phosphoglycerol (n-C18:0) [periplasm] -> 2-Acyl-sn-glycero-3-phosphoglycerol (n-C18:0) [cytosol]. 2-Acyl-sn-glycero-3-phosphoglycerol (n-C18:0) transporter via facilitated diffusion (periplasm), encoded by k141_231_38.
- 2-Acyl-sn-glycero-3-phosphoglycerol (n-C18:1) [periplasm] -> 2-Acyl-sn-glycero-3-phosphoglycerol (n-C18:1) [cytosol]. 2-Acyl-sn-glycero-3-phosphoglycerol (n-C18:1) transporter via facilitated diffusion (periplasm), encoded by k141_231_38.
- 2-Dehydro-D-gluconate [periplasm] + H+ [periplasm] -> 2-Dehydro-D-gluconate [cytosol] + H+ [cytosol]. 2 ketogluconate transporter, encoded by k141_29_8.
- D-Glycerate 2-phosphate [periplasm] + Phosphate [cytosol] -> D-Glycerate 2-phosphate [cytosol] + Phosphate [periplasm]. D Glycerate 2 phosphate phosphate antiporter periplasm, encoded by k141_109_54.
- 3-Methylbutanoic acid [periplasm] + H+ [periplasm] -> 3-Methylbutanoic acid [cytosol] + H+ [cytosol]. H+/Isovalerate symport (periplasm), encoded by k141_81_2.
- 3-Methylbutanoic acid [periplasm] + Sodium [periplasm] -> 3-Methylbutanoic acid [cytosol] + Sodium [cytosol]. Na+/Isovalerate symport (periplasm), encoded by k141_81_2.
- 3-Oxoadipate [periplasm] + H+ [periplasm] -> 3-Oxoadipate [cytosol] + H+ [cytosol]. 3OXOADPt LPAREN pp RPAREN, encoded by k141_240_68.
- 3-Phospho-D-glycerate [periplasm] + Phosphate [cytosol] -> 3-Phospho-D-glycerate [cytosol] + Phosphate [periplasm]. 3 Phospho D glycerate phosphate antiporter periplasm, encoded by k141_109_54.
- 4-aminobenzoyl-glutamate [periplasm] + H+ [periplasm] -> 4-aminobenzoyl-glutamate [cytosol] + H+ [cytosol]. P-aminobenzoyl glutamate:H+ symporter, encoded by k141_234_79.
- 4-Hydroxyphenylacetate [periplasm] + H+ [periplasm] -> 4-Hydroxyphenylacetate [cytosol] + H+ [cytosol]. 4 hydroxyphenylacetate transport in via proton symport periplasm, encoded by k141_109_42.
- 4 Hydroxyphenylacetic acid C8H8O3 [periplasm] + H+ [periplasm] -> 4 Hydroxyphenylacetic acid C8H8O3 [cytosol] + H+ [cytosol]. 4 hydroxyphenylacetate transport in via proton symport periplasm, encoded by k141_109_61.
- 4-Hydroxy-L-threonine [periplasm] + H+ [periplasm] -> 4-Hydroxy-L-threonine [cytosol] + H+ [cytosol]. 4-hydroxy-L-threonine transport, encoded by k141_91_21.
- 5-Dehydro-D-gluconate [periplasm] + H+ [periplasm] -> 5-Dehydro-D-gluconate [cytosol] + H+ [cytosol]. 5-Dehydro-D-gluconate transport via proton symport, reversible (periplasm), encoded by k141_145_73.
- 5-Methylthio-D-ribose [periplasm] + H+ [periplasm] -> 5-Methylthio-D-ribose [cytosol] + H+ [cytosol]. 5-Methylthio-D-ribose transport via proton symport (periplasm), no gene assigned.
- Acetoacetate [periplasm] + H+ [periplasm] -> Acetoacetate [cytosol] + H+ [cytosol]. Acetoacetate transport via proton symport  (periplasm), encoded by k141_109_33.
- Acetaldehyde [periplasm] <-> Acetaldehyde [cytosol]. Acetaldehyde reversible transport (periplasm), spontaneous (no gene).
- N-Acetylneuraminate [periplasm] + H+ [periplasm] -> N-Acetylneuraminate [cytosol] + H+ [cytosol]. N-acetylneuraminate proton symport (periplasm), encoded by k141_72_4.
- Cis-Aconitate [periplasm] + Sodium [periplasm] -> Cis-Aconitate [cytosol] + Sodium [cytosol]. Citrate transport via sodium symport  periplasm, encoded by k141_65_73.
- Cis-Aconitate [periplasm] -> Cis-Aconitate [cytosol]. Cisaconitate transport periplasm, encoded by k141_65_73.
- O-Acetyl-L-serine [cytosol] -> O-Acetyl-L-serine [periplasm]. O-Acetyl-L-serine export via facilitated transport, encoded by k141_111_30 or k141_240_59.
- Acetate [periplasm] + H+ [periplasm] -> Acetate [cytosol] + H+ [cytosol]. Acetate reversible transport via proton symport (periplasm), encoded by k141_273_104 or k141_81_2.
- Acetate [periplasm] + Sodium [periplasm] -> Acetate [cytosol] + Sodium [cytosol]. Na+/Acetate symport (periplasm), encoded by k141_81_2.
- Acetate [periplasm] + 2 H+ [periplasm] -> Acetate [cytosol] + 2 H+ [cytosol]. Acetate transport in via proton symport, encoded by k141_282_8.
- Adenine [periplasm] + H+ [periplasm] -> Adenine [cytosol] + H+ [cytosol]. Adenine transport via proton symport (reversible) (periplasm), encoded by k141_158_11 or k141_16_33.
- Adenosine [periplasm] + H+ [periplasm] -> Adenosine [cytosol] + H+ [cytosol]. Adenosine transport in via proton symport (periplasm), encoded by k141_116_18 or k141_28_40.
- 2-Aminoethylphosphonate [periplasm] + ATP [cytosol] + H2O [cytosol] -> 2-Aminoethylphosphonate [cytosol] + ADP [cytosol] + H+ [cytosol] + Phosphate [cytosol]. AEP transport via ABC system periplasm, encoded by k141_279_19 or (k141_230_20 and k141_273_45) or (k141_81_42 and k141_81_44).
- Aminoimidazole-riboside [periplasm] <-> Aminoimidazole-riboside [cytosol]. Aminoimidazole riboside facilitated transport periplasm, no gene assigned.
- 2-Oxoglutarate [periplasm] + H+ [periplasm] -> 2-Oxoglutarate [cytosol] + H+ [cytosol]. 2-oxoglutarate reversible transport via symport (periplasm), encoded by k141_240_68.
- D-Alanyl-D-alanine [periplasm] + ATP [cytosol] + H2O [cytosol] -> ADP [cytosol] + D-Alanyl-D-alanine [cytosol] + H+ [cytosol] + Phosphate [cytosol]. D-alanyl-D-alanine (DalaDala) transport via ABC system (periplasm), encoded by (k141_180_15 and k141_180_16 and k141_180_17 and k141_180_19) or (k141_180_15 and k141_180_16 and k141_180_17 and k141_180_18 and k141_180_19) or (k141_189_11 and k141_189_6 and k141_189_7 and k141_189_8 and k141_189_9).
- Allantoin [periplasm] + H+ [periplasm] -> Allantoin [cytosol] + H+ [cytosol]. Allantoin transport in via proton symport (periplasm), encoded by k141_219_4.
- D-Allose [periplasm] + ATP [cytosol] + H2O [cytosol] -> ADP [cytosol] + D-Allose [cytosol] + H+ [cytosol] + Phosphate [cytosol]. D-allose transport via ABC system (periplasm), encoded by k141_81_25 and k141_81_26 and k141_81_27.
- Ampicillin [periplasm] -> Ampicillin [cytosol]. Ampicilin transport  periplasm, no gene assigned.
- L-Asparagine [periplasm] + H+ [periplasm] -> L-Asparagine [cytosol] + H+ [cytosol]. L-asparagine reversible transport via proton symport (periplasm), encoded by k141_213_4.
- Arsenite [cytosol] + ATP [cytosol] + H2O [cytosol] -> ADP [cytosol] + Arsenite [periplasm] + H+ [cytosol] + Phosphate [cytosol]. Arsenite efflux via ATP hydrolysis (periplasm) (EC 3.6.3.16), encoded by k141_145_178.
- Arsenate [periplasm] + H+ [periplasm] -> Arsenate [cytosol] + H+ [cytosol]. Arsenate reversible transport via symport (periplasm), encoded by k141_125_2 or k141_145_158.
- L-Aspartate [periplasm] + ATP [cytosol] + H2O [cytosol] -> ADP [cytosol] + L-Aspartate [cytosol] + H+ [cytosol] + Phosphate [cytosol]. L-aspartate transport via ABC system (periplasm) (EC 3.6.3.21), encoded by (k141_232_16 and k141_232_17 and k141_232_18 and k141_232_19) or (k141_66_2 and k141_66_3 and k141_66_4 and k141_66_5).
- L-Aspartate [periplasm] <-> L-Aspartate [cytosol]. L-aspartate uptake via facillitated diffusion, encoded by k141_98_11.
- L-Aspartate [periplasm] + Succinate [cytosol] <-> L-Aspartate [cytosol] + Succinate [periplasm]. Succinate:aspartate antiporter (periplasm), encoded by k141_174_8 or k141_81_61 or k141_81_76.
- Succinate [periplasm] <-> Succinate [cytosol]. Succinate transport via diffusion in (periplasm), encoded by k141_98_11.
- Citrate [periplasm] + Succinate [cytosol] -> Citrate [cytosol] + Succinate [periplasm]. Citrate transport via succinate antiport (periplasm), encoded by k141_174_17.
- 2 H+ [periplasm] + Succinate [periplasm] -> 2 H+ [cytosol] + Succinate [cytosol]. Succinate transport via proton symport (2 H) (periplasm), encoded by k141_273_104 or k141_282_8.
- Fumarate [periplasm] + Succinate [cytosol] <-> Fumarate [cytosol] + Succinate [periplasm]. Succinate:fumarate antiporter (periplasm), encoded by k141_174_8 or k141_81_61 or k141_81_76.
- Fumarate [periplasm] <-> Fumarate [cytosol]. Fumarate transport via diffusion in (periplasm), encoded by k141_98_11.
- 3 H+ [periplasm] + Succinate [periplasm] -> 3 H+ [cytosol] + Succinate [cytosol]. Succintate transport via proton symport (3 H) (periplasm), encoded by k141_81_61 or k141_81_76.
- L-Malate [periplasm] + Succinate [cytosol] <-> L-Malate [cytosol] + Succinate [periplasm]. Succinate:malate antiporter (periplasm), encoded by k141_174_8 or k141_81_61 or k141_81_76.
- Succinate [cytosol] + D-tartrate [periplasm] <-> Succinate [periplasm] + D-tartrate [cytosol]. Succinate:D-tartrate antiporter (periplasm), encoded by k141_81_61.
- Succinate [cytosol] + L-tartrate [periplasm] <-> Succinate [periplasm] + L-tartrate [cytosol]. Tartrate/succinate antiporter (periplasm), encoded by k141_156_16.
- L-Aspartate [periplasm] + 2 H+ [periplasm] -> L-Aspartate [cytosol] + 2 H+ [cytosol]. Aspartate transport via proton symport (2 H) (periplasm), encoded by k141_282_8.
- L-Aspartate [periplasm] + 3 H+ [periplasm] -> L-Aspartate [cytosol] + 3 H+ [cytosol]. L-asparate transport via proton symport (3 H) (periplasm), encoded by k141_81_61 or k141_81_76.
- L-Aspartate [periplasm] + H+ [periplasm] -> L-Aspartate [cytosol] + H+ [cytosol]. L-aspartate transport in via proton symport (periplasm), encoded by k141_81_12.
- Beta-Alanine [periplasm] + H+ [periplasm] -> Beta-Alanine [cytosol] + H+ [cytosol]. Beta-alanine transport in via proton symport (periplasm), encoded by k141_15_12 or k141_53_6 or k141_65_31.
- ATP [cytosol] + Butanesulfonate [periplasm] + H2O [cytosol] -> ADP [cytosol] + Butanesulfonate [cytosol] + H+ [cytosol] + Phosphate [cytosol]. Butanesulfonate transport via ABC system (periplasm), encoded by k141_11_28 or k141_214_21 or (k141_11_25 and k141_11_28) or (k141_11_26 and k141_214_21) or (k141_11_25 and k141_11_26 and k141_11_28) or (k141_214_20 and k141_214_21 and k141_214_22).
- Butyrate (n-C4:0) [periplasm] + H+ [periplasm] -> Butyrate (n-C4:0) [cytosol] + H+ [cytosol]. Butyrate transport via proton symport, reversible (periplasm), encoded by k141_109_33 or k141_81_2.
- Butyrate (n-C4:0) [periplasm] + Sodium [periplasm] -> Butyrate (n-C4:0) [cytosol] + Sodium [cytosol]. Butyrate transport via sodium symport (periplasm), encoded by k141_81_2.
- Benzoate [periplasm] + H+ [periplasm] -> Benzoate [cytosol] + H+ [cytosol]. Benzoate transport in via proton symport (periplasm), encoded by k141_214_12.
- Benzoate [periplasm] + 2 H+ [periplasm] -> Benzoate [cytosol] + 2 H+ [cytosol]. Benzoate transport in via proton symport  2H, encoded by k141_282_8.
- ATP [cytosol] + Calcium [periplasm] + H2O [cytosol] -> ADP [cytosol] + Calcium [cytosol] + H+ [cytosol] + Phosphate [cytosol]. Calcium transport via ABC system (periplasm) (EC 3.6.3.8), encoded by k141_199_9.
- ATP [cytosol] + Cys Gly [periplasm] + H2O [cytosol] -> ADP [cytosol] + Cys Gly [cytosol] + H+ [cytosol] + Phosphate [cytosol]. L-Cysteinylglycine (Cys-Gly) transport via ABC system (periplasm), encoded by k141_189_11 and k141_189_6 and k141_189_7 and k141_189_8 and k141_189_9.
- ATP [cytosol] + Choline [periplasm] + H2O [cytosol] -> ADP [cytosol] + Choline [cytosol] + H+ [cytosol] + Phosphate [cytosol]. Choline transport via ABC system (periplasm), encoded by (k141_45_13 and k141_45_14) or (k141_53_22 and k141_53_23) or (k141_45_13 and k141_45_14 and k141_45_15) or (k141_45_13 and k141_45_14 and k141_45_15 and k141_45_16).
- Choline [periplasm] + H+ [periplasm] -> Choline [cytosol] + H+ [cytosol]. Choline transport via proton symport (periplasm), encoded by k141_103_108 or k141_191_2.
- Choline [periplasm] + Sodium [periplasm] -> Choline [cytosol] + Sodium [cytosol]. Choline  sodium cotransport, encoded by k141_191_2.
- Citrate [periplasm] + Sodium [periplasm] -> Citrate [cytosol] + Sodium [cytosol]. Citrate transport via sodium symport  periplasm, encoded by k141_65_73.
- Citrate [periplasm] + H+ [periplasm] -> Citrate [cytosol] + H+ [cytosol]. Citrate proton symport periplasm, encoded by k141_10_24 or k141_240_68.
- Citrate [periplasm] -> Citrate [cytosol]. Citrate transport periplasm, encoded by k141_65_73.
- Chloramphenicol [periplasm] -> Chloramphenicol [cytosol]. Chloramphenicol transport via diffusion  periplasm to cytosol, no gene assigned.
- CO2 [periplasm] <-> CO2 [cytosol]. CO2 transporter via diffusion (periplasm), spontaneous (no gene).
- ATP [cytosol] + Coprogen [periplasm] + H2O [cytosol] -> ADP [cytosol] + Coprogen [cytosol] + H+ [cytosol] + Phosphate [cytosol]. Coprogen transport via ABC system (periplasm), encoded by k141_21_18 and k141_21_19 and k141_21_20.
- Creatine cytosol [periplasm] + H+ [periplasm] -> Creatine cytosol [cytosol] + H+ [cytosol]. Creatine transport via proton symport  reversible  periplasm, encoded by k141_81_49.
- ATP [cytosol] + L-Carnitine [periplasm] + H2O [cytosol] -> ADP [cytosol] + L-Carnitine [cytosol] + H+ [cytosol] + Phosphate [cytosol]. L-carnitine transport via ABC system (periplasm), encoded by (k141_45_13 and k141_45_14) or (k141_53_22 and k141_53_23) or (k141_53_22 and k141_53_23 and k141_53_24).
- L-Carnitine [periplasm] + H+ [periplasm] -> L-Carnitine [cytosol] + H+ [cytosol]. L-carnitine outward transport (H+ antiport), encoded by k141_81_49.
- L-Carnitine [periplasm] + Gamma-butyrobetaine [cytosol] -> L-Carnitine [cytosol] + Gamma-butyrobetaine [periplasm]. Carnitine/butyrobetaine antiporter (periplasm), encoded by k141_273_71.
- Cytosine [periplasm] + H+ [periplasm] -> Cytosine [cytosol] + H+ [cytosol]. Cytosine transport in via proton symport (periplasm), encoded by k141_65_63.
- ATP [cytosol] + Crotonobetaine [periplasm] + H2O [cytosol] -> ADP [cytosol] + Crotonobetaine [cytosol] + H+ [cytosol] + Phosphate [cytosol]. Crotonobetaine transport via ABC system (periplasm), encoded by k141_53_22 and k141_53_23 and k141_53_24.
- Crotonobetaine [periplasm] + H+ [periplasm] <-> Crotonobetaine [cytosol] + H+ [cytosol]. Cronobetaine outward transport (H+ antiport), encoded by k141_81_49.
- ATP [cytosol] + Copper [periplasm] + H2O [cytosol] -> ADP [cytosol] + Copper [cytosol] + H+ [cytosol] + Phosphate [cytosol]. Copper transport via ABC system (periplasm) (EC 3.6.3.4), encoded by k141_219_33 or (k141_229_4 and k141_237_46).
- Hydrogen cyanide [periplasm] + H+ [periplasm] -> Hydrogen cyanide [cytosol] + H+ [cytosol]. Cyanate transport via proton symport  periplasm, encoded by k141_103_98.
- Cyanate [periplasm] + H+ [periplasm] -> Cyanate [cytosol] + H+ [cytosol]. Cyanate transport via proton symport (periplasm), no gene assigned.
- ATP [cytosol] + D-Cysteine [periplasm] + H2O [cytosol] -> ADP [cytosol] + D-Cysteine [cytosol] + H+ [cytosol] + Phosphate [cytosol]. D-cysteine uptake via ABC system (periplasm), no gene assigned.
- Cytidine [periplasm] + H+ [periplasm] -> Cytidine [cytosol] + H+ [cytosol]. Cytidine transport in via proton symport (periplasm), encoded by k141_116_18 or k141_28_40.
- Carbon monoxide [periplasm] <-> Carbon monoxide [cytosol]. Co transport via diffusion (periplasm to cytosol), spontaneous (no gene).
- Deoxyadenosine [periplasm] + H+ [periplasm] -> Deoxyadenosine [cytosol] + H+ [cytosol]. Deoxyadenosine transport in via proton symport (periplasm), encoded by k141_116_18 or k141_28_40.
- D-Alanine [periplasm] + ATP [cytosol] + H2O [cytosol] -> ADP [cytosol] + D-Alanine [cytosol] + H+ [cytosol] + Phosphate [cytosol]. D-alanine transport via ABC peptide transporter, encoded by k141_145_113 and k141_145_114 and k141_145_115 and k141_145_116 and k141_145_119.
- D-Alanine [periplasm] + H+ [periplasm] -> D-Alanine [cytosol] + H+ [cytosol]. D-alanine transport in via proton symport (periplasm), encoded by k141_15_12 or k141_65_31.
- Meso-2,6-Diaminoheptanedioate [periplasm] + ATP [cytosol] + H2O [cytosol] -> Meso-2,6-Diaminoheptanedioate [cytosol] + ADP [cytosol] + H+ [cytosol] + Phosphate [cytosol]. M-diaminopimelic acid ABC transport (periplasm), encoded by k141_237_100.
- Deoxycytidine [periplasm] + H+ [periplasm] -> Deoxycytidine [cytosol] + H+ [cytosol]. Deoxycytidine transport in via proton symport (periplasm), encoded by k141_116_18 or k141_28_40.
- 2-Dehydro-3-deoxy-D-gluconate [periplasm] + H+ [periplasm] -> 2-Dehydro-3-deoxy-D-gluconate [cytosol] + H+ [cytosol]. 2-dehydro-3-deoxy-D-gluconate transport via proton symport, reversible (periplasm), encoded by k141_6_10 or k141_6_11.
- Deoxyguanosine [periplasm] + H+ [periplasm] -> Deoxyguanosine [cytosol] + H+ [cytosol]. Deoxyguanosine transport in via proton symport (periplasm), encoded by k141_28_40.
- Dihydroxyacetone [periplasm] <-> Dihydroxyacetone [cytosol]. Dihydroxyacetone transport via facilitated diffusion (periplasm), no gene assigned.
- Deoxyinosine [periplasm] + H+ [periplasm] -> Deoxyinosine [cytosol] + H+ [cytosol]. Deoxyinosine transport in via proton symport (periplasm), encoded by k141_28_40.
- Deoxyribose [periplasm] + H+ [periplasm] -> Deoxyribose [cytosol] + H+ [cytosol]. Deoxy D ribose transport via proton symport periplasm, encoded by k141_231_75.
- H+ [periplasm] + D-Serine [periplasm] -> H+ [cytosol] + D-Serine [cytosol]. D-serine transport in via proton symport (periplasm), encoded by k141_15_12 or k141_65_31.
- Deoxyuridine [periplasm] + H+ [periplasm] -> Deoxyuridine [cytosol] + H+ [cytosol]. Deoxyuridine transport in via proton symport (periplasm), encoded by k141_116_18 or k141_28_40.
- 1-deoxy-D-xylulose [periplasm] + H+ [periplasm] -> 1-deoxy-D-xylulose [cytosol] + H+ [cytosol]. 1-deoxy-d-xyluose transport, no gene assigned.
- H+ [periplasm] + D-Lactate [periplasm] -> H+ [cytosol] + D-Lactate [cytosol]. D-lactate transport via proton symport (periplasm), encoded by k141_158_60.
- Ethanolamine [periplasm] + H+ [periplasm] -> Ethanolamine [cytosol] + H+ [cytosol]. Ethanolamine transport in via proton symport, encoded by k141_279_40.
- ATP [cytosol] + Ethanesulfonate [periplasm] + H2O [cytosol] -> ADP [cytosol] + Ethanesulfonate [cytosol] + H+ [cytosol] + Phosphate [cytosol]. Ethanesulfonate transport via ABC system (periplasm), encoded by k141_11_28 or k141_214_21 or (k141_11_25 and k141_11_28) or (k141_11_26 and k141_214_21) or (k141_11_25 and k141_11_26 and k141_11_28) or (k141_214_20 and k141_214_21 and k141_214_22).
- Ethanol [periplasm] <-> Ethanol [cytosol]. Ethanol reversible transport via diffusion (periplasm), spontaneous (no gene).
- D-Fructose 6-phosphate [periplasm] + 2 Phosphate [cytosol] -> D-Fructose 6-phosphate [cytosol] + 2 Phosphate [periplasm]. Fructose-6-phosphate transport via phosphate antiport (periplasm), encoded by k141_172_22.
- ATP [cytosol] + Butyrate (n-C4:0) [periplasm] + CoA [cytosol] + H+ [periplasm] -> AMP [cytosol] + Butanoyl-CoA [cytosol] + H+ [cytosol] + Diphosphate [cytosol]. Fatty-acid--CoA ligase (butanoate transport via vectoral Co-A coupling), encoded by k141_103_6.
- 3-Methylbutanoic acid [periplasm] + ATP [cytosol] + CoA [cytosol] + H+ [periplasm] -> AMP [cytosol] + H+ [cytosol] + Isovaleryl-CoA [cytosol] + Diphosphate [cytosol]. Fatty-acid--CoA ligase (isovalerate transport via vectoral Co-A coupling), encoded by k141_103_6.
- ATP [cytosol] + CoA [cytosol] + H+ [periplasm] + Pentanoate [periplasm] -> AMP [cytosol] + H+ [cytosol] + Diphosphate [cytosol] + Pentanoyl-CoA [cytosol]. Fatty-acid--CoA ligase (pentanoate / valerate transport via vectoral Co-A coupling), encoded by k141_103_112 or k141_103_6.
- FAD [cytosol] -> FAD [periplasm]. FAD transporter, periplasm, encoded by k141_10_27.
- Formaldehyde [periplasm] <-> Formaldehyde [cytosol]. Formaldehyde transport via diffusion (periplasm), spontaneous (no gene).
- Iron (Fe3+) [periplasm] + GTP [cytosol] + H2O [cytosol] -> Iron (Fe3+) [cytosol] + GDP [cytosol] + H+ [cytosol] + Phosphate [cytosol]. Iron (III) transport via ABC system (GTP) (periplasm), encoded by k141_145_68.
- ATP [cytosol] + Enterochelin [cytosol] + H2O [cytosol] -> ADP [cytosol] + Enterochelin [periplasm] + H+ [cytosol] + Phosphate [cytosol]. Enterochelin transport2 via ABC system periplasm, encoded by k141_11_6 or k141_225_13.
- Enterochelin [cytosol] + H+ [periplasm] -> Enterochelin [periplasm] + H+ [cytosol]. Enterochelin transport (secretion), encoded by k141_174_37.
- FMN C17H19N4O9P [cytosol] -> FMN C17H19N4O9P [periplasm]. FMN transporter, periplasm, encoded by k141_10_27.
- Formamide [cytosol] <-> Formamide [periplasm]. Formamide transport, no gene assigned.
- D-Fructuronate [periplasm] + H+ [periplasm] -> D-Fructuronate [cytosol] + H+ [cytosol]. D-fructuronate transport via proton symport, reversible (periplasm), encoded by k141_215_11.
- L-Fucose [periplasm] + H+ [periplasm] -> L-Fucose [cytosol] + H+ [cytosol]. L-fucose transport via proton symport (periplasm), encoded by k141_231_75.
- Fumarate [periplasm] + 2 H+ [periplasm] -> Fumarate [cytosol] + 2 H+ [cytosol]. Fumarate transport via proton symport (2 H) (periplasm), encoded by k141_282_8.
- Fumarate [periplasm] + 3 H+ [periplasm] -> Fumarate [cytosol] + 3 H+ [cytosol]. Fumarate transport via proton symport (3 H) (periplasm), encoded by k141_174_8 or k141_81_61 or k141_81_76.
- ATP [cytosol] + Sn-Glycero-3-phosphocholine [periplasm] + H2O [cytosol] -> ADP [cytosol] + Sn-Glycero-3-phosphocholine [cytosol] + H+ [cytosol] + Phosphate [cytosol]. Sn-glycerol-3-phosphocholine transport via ABC system (periplasm), encoded by k141_145_108 and k141_145_109 and k141_145_110 and k141_145_111.
- ATP [cytosol] + Sn-Glycero-3-phosphoethanolamine [periplasm] + H2O [cytosol] -> ADP [cytosol] + Sn-Glycero-3-phosphoethanolamine [cytosol] + H+ [cytosol] + Phosphate [cytosol]. Sn-glycerol-3-phosphoethanolamine transport via ABC system (periplasm), encoded by k141_145_108 and k141_145_109 and k141_145_110 and k141_145_111.
- ATP [cytosol] + Glycerophosphoglycerol [periplasm] + H2O [cytosol] -> ADP [cytosol] + Glycerophosphoglycerol [cytosol] + H+ [cytosol] + Phosphate [cytosol]. Sn-glycerol-3-phosphoglycerol transport via ABC system (periplasm), encoded by k141_145_108 and k141_145_109 and k141_145_110 and k141_145_111.
- ATP [cytosol] + Sn-Glycero-3-phospho-1-inositol [periplasm] + H2O [cytosol] -> ADP [cytosol] + Sn-Glycero-3-phospho-1-inositol [cytosol] + H+ [cytosol] + Phosphate [cytosol]. Sn-glycerol-3-phosphoethanolamine transport via ABC system (periplasm), encoded by k141_145_108 and k141_145_109 and k141_145_110 and k141_145_111.
- ATP [cytosol] + Glycerophosphoserine [periplasm] + H2O [cytosol] -> ADP [cytosol] + Glycerophosphoserine [cytosol] + H+ [cytosol] + Phosphate [cytosol]. Sn-glycerol-3-phosphoserine transport via ABC system (periplasm), encoded by k141_145_108 and k141_145_109 and k141_145_110 and k141_145_111.
- D-Glucose 6-phosphate [periplasm] + 2 Phosphate [cytosol] -> D-Glucose 6-phosphate [cytosol] + 2 Phosphate [periplasm]. Glucose-6-phosphate transport via phosphate antiport (periplasm), encoded by k141_172_22.
- L-Galactonate [periplasm] + H+ [periplasm] -> L-Galactonate [cytosol] + H+ [cytosol]. L-galactonate transport via proton symport (periplasm), encoded by k141_152_2 or k141_6_67.
- D-Galactonate [periplasm] + H+ [periplasm] -> D-Galactonate [cytosol] + H+ [cytosol]. D-galactonate transport via proton symport (periplasm), encoded by k141_29_8.
- D-Galactarate [periplasm] + H+ [periplasm] -> D-Galactarate [cytosol] + H+ [cytosol]. D-galactarte transport via proton symport, reversible (periplasm), encoded by k141_109_61 or k141_231_87 or k141_29_8 or k141_91_29.
- D-Galacturonate [periplasm] + H+ [periplasm] -> D-Galacturonate [cytosol] + H+ [cytosol]. D-galacturonate transport via proton symport, reversible (periplasm), encoded by k141_205_5 or (k141_28_29 and k141_28_31).
- ATP [cytosol] + D-Galactose [periplasm] + H2O [cytosol] -> ADP [cytosol] + D-Galactose [cytosol] + H+ [cytosol] + Phosphate [cytosol]. D-galactose transport via ABC system (periplasm) (EC 3.6.3.17), encoded by (k141_184_15 and k141_184_16 and k141_184_17) or (k141_199_21 and k141_199_22 and k141_199_24) or (k141_199_21 and k141_199_22 and k141_199_23 and k141_199_24).
- D-Galactose [periplasm] + H+ [periplasm] -> D-Galactose [cytosol] + H+ [cytosol]. D-galactose transport in via proton symport (periplasm), encoded by k141_28_16.

Subsystem: Transport, Inner Membrane